One subsystem of Gut microbiome atlas model msp_1019, a genome-scale metabolic model of Oxalobacter formigenes 1 (metagenomic species pangenome msp_1019): 5 reactions.
The model file names no subsystems; reactions are grouped by the subsystem or pathway that their identifiers have in BiGG, VMH, KEGG or MetaCyc, so a group may be only a fragment of its pathway.

- NADPH + D-Glucose + H+ -> NADP + Sorbitol in the cytosol. alpha-D-Glucose:NADP+ 1-oxidoreductase (EC 1.1.1.21), no gene assigned.
- NAD + Sorbitol <-> NADH + H+ + D-Fructose in the cytosol. D-Glucitol:NAD+ 2-oxidoreductase (EC 1.1.1.14, 1.1.1.15), no gene assigned.
- L-Fuculose1-phosphate <-> Glycerone-phosphate + L-Lactaldehyde in the cytosol. L-Fuculose-1-phosphate lactaldehyde-lyase (EC 4.1.2.17), no gene assigned.
- D-fructose-1-phosphate -> Glycerone-phosphate + D-Glyceraldehyde in the cytosol. D-Fructose 1-phosphate D-glyceraldehyde-3-phosphate-lyase (EC 4.1.2.13), no gene assigned.
- ATP + L-Rhamnulose <-> ADP + L-Rhamnulose 1-phosphate in the cytosol. ATP:L-rhamnulose 1-phosphotransferase (EC 2.7.1.5), no gene assigned.

Subsystem: Fructose and mannose metabolism